Path2Models BMID000000140256: Nitrogen metabolism
Organism: Streptococcus agalactiae serotype Ia (strain ATCC 27591 / A909 / CDC SS700)
8 reactions and 9 genes.
The model assigns no subsystems; reactions are grouped by the KEGG pathway of their KEGG reaction, so a group may be only a fragment of its pathway. Arrows are two-way because the pipeline did not curate directions.

- H(+) + L-glutamine zwitterion + ADP + phosphate <=> NH4(+) + ATP + L-glutamate in the intracellular. L-Glutamate:ammonia ligase (ADP-forming) (EC 6.3.1.2), encoded by SAK_1785 or MetaCyc_GHD7_1786_MONOMER.
- H2O + NADP(+) + L-glutamate <=> H(+) + NH4(+) + 2-oxoglutarate + NADPH in the intracellular. L-Glutamate:NADP+ oxidoreductase (deaminating) (EC 1.4.1.13, 1.4.1.2, 1.4.1.3, 1.4.1.4), encoded by SAK_1366 or MetaCyc_GHD7_1367_MONOMER.
- H2O + NAD(+) + L-glutamate <=> H(+) + NADH(2-) + NH4(+) + 2-oxoglutarate in the intracellular. L-glutamate:NAD+ oxidoreductase (deaminating) (EC 1.4.1.2, 1.4.1.3, 1.4.1.4), encoded by SAK_1366 or MetaCyc_GHD7_1367_MONOMER.
- H(+) + NADH(2-) + 2-oxoglutarate + L-glutamine zwitterion <=> NAD(+) + 2 L-glutamate in the intracellular. L-glutamate:NAD+ oxidoreductase (transaminating) (EC 1.4.1.14), encoded by SAK_1366.
- H(+) + 2-oxoglutarate + L-glutamine zwitterion + NADPH <=> NADP(+) + 2 L-glutamate in the intracellular. L-Glutamate:NADP+ oxidoreductase (transaminating) (EC 1.4.1.13), encoded by SAK_1366.
- 3 H(+) + carbamoyl phosphate(2-) + 2 ADP + phosphate <=> CO(2) + NH4(+) + H2O + 2 ATP in the intracellular. Carbon-dioxide:ammonia ligase (ADP-forming,carbamate-phosphorylating) (EC 6.3.4.16), encoded by SAK_2064 or SAK_2125 or MetaCyc_GHD7_1396_MONOMER.
- H(+) + bicarbonate <=> CO(2) + H2O in the intracellular. carbonate hydro-lyase (carbon-dioxide-forming) (EC 1.6.5.4, 4.2.1.1), encoded by SAK_0162 or MetaCyc_GHD7_162_MONOMER.
- ATP + carbamate <=> carbamoyl phosphate(2-) + ADP in the intracellular. ATP:carbamate phosphotransferase (EC 2.7.2.2, 6.3.4.16), encoded by SAK_2064 or SAK_2125.